Escherichia coli str. K-12 substr. MG1655 (brsynth/rpExtractSink): seed:Propionyl-CoA to Succinyl-CoA Module
Organism: Escherichia coli K-12
3 reactions and 2 genes.
The model file names no subsystems; reactions are grouped by the subsystem or pathway that their identifiers have in BiGG, VMH, KEGG or MetaCyc, so a group may be only a fragment of its pathway.

- succinyl-CoA → (R)-methylmalonyl-CoA in the cytoplasm. RD0011019 (EC 5.4.99.2), encoded by SCPA_ECOLI. Rhea 22888, 22889; KEGG R00833; MetaNetX MNXR101661.
- (R)-methylmalonyl-CoA ⇌ (S)-methylmalonyl-CoA in the cytoplasm. REA0C78B9 (EC 5.1.99.1), no gene assigned. Rhea 20553, 20554; KEGG R02765; MetaNetX MNXR101657.
- H(+) + (S)-methylmalonyl-CoA → CO2 + propanoyl-CoA in the cytoplasm. R4AC4DC79 (EC 4.1.1.41, 4.1.1.9), encoded by SCPB_ECOLI. Rhea 21396, 21397; KEGG R00923; MetaNetX MNXR101656.